# Cardiolipin Biosynthesis CL(i-14:0/18:2(9Z,11Z)/i-21:0/25:0) (SMP0324240)

Organism: Mus musculus
Category: Metabolite Pathway / Metabolic

## Description
Cardiolipin (CL) is an important component of the inner mitochondrial membrane where it constitutes about 20% of the total lipid composition. It is essential for the optimal function of numerous enzymes that are involved in mitochondrial energy metabolism (Wikipedia). Cardiolipin biosynthesis occurs mainly in the mitochondria, but there also exists an alternative synthesis route for CDP-diacylglycerol that takes place in the endoplasmic reticulum. This second route may supplement this pathway. All membrane-localized enzymes are coloured dark green in the image. First, dihydroxyacetone phosphate (or glycerone phosphate) from glycolysis is used by the cytosolic enzyme glycerol-3-phosphate dehydrogenase [NAD(+)] to synthesize sn-glycerol 3-phosphate. Second, the mitochondrial outer membrane enzyme glycerol-3-phosphate acyltransferase esterifies an acyl-group to the sn-1 position of sn-glycerol 3-phosphate to form 1-acyl-sn-glycerol 3-phosphate (lysophosphatidic acid or LPA). Third, the enzyme 1-acyl-sn-glycerol-3-phosphate acyltransferase converts LPA into phosphatidic acid (PA or 1,2-diacyl-sn-glycerol 3-phosphate) by esterifying an acyl-group to the sn-2 position of the glycerol backbone. PA is then transferred to the inner mitochondrial membrane to continue cardiolipin synthesis. Fourth, magnesium-dependent phosphatidate cytidylyltransferase catalyzes the conversion of PA into CDP-diacylglycerol. Fifth, CDP-diacylglycerol--glycerol-3-phosphate 3-phosphatidyltransferase synthesizes phosphatidylglycerophosphate (PGP). Sixth, phosphatidylglycerophosphatase and protein-tyrosine phosphatase dephosphorylates PGP to form phosphatidylglycerol (PG). Last, cardiolipin synthase catalyzes the synthesis of cardiolipin by transferring a phosphatidyl group from a second CDP-diacylglycerol to PG. It requires a divalent metal cation cofactor.

## Reactions among these elements
1. Dihydroxyacetone phosphate + NADH => Glycerol 3-phosphate + NAD; enzyme: Glycerol-3-phosphate dehydrogenase [NAD(+)], cytoplasmic (Gpd1)
2. Isotetradecanoyl-CoA + Glycerol 3-phosphate => Coenzyme A + LysoPA(i-14:0/0:0); enzyme: Glycerol-3-phosphate acyltransferase

## Proteins
Glycerol-3-phosphate dehydrogenase [NAD(+)], cytoplasmic (Gpd1, P13707); Glycerol-3-phosphate dehydrogenase [NAD(+)], cytoplasmic (Gpd1, Q5DTS5); 1-Acyl-sn-glycerol-3-phosphate acyltransferase epsilon (Agpat5, Q9D1E8); 1-acyl-sn-glycerol-3-phosphate acyltransferase epsilon (Agpat5, Q8CGN6); Phosphatidate cytidylyltransferase 2 (Cds2, Q99L43); Phosphatidate cytidylyltransferase 2 (Cds2, Q6NSU1); CDP-diacylglycerol--glycerol-3-phosphate 3-phosphatidyltransferase, mitochondrial (Pgs1, Q8BHF7); CDP-diacylglycerol--glycerol-3-phosphate 3-phosphatidyltransferase, mitochondrial (Pgs1, Q8R4R7); Phosphatidylglycerophosphatase and protein-tyrosine phosphatase 1 (Ptpmt1, Q66GT5); Phosphatidylglycerophosphatase and protein-tyrosine phosphatase 1 (Ptpmt1, Q9D622); Glycerol-3-phosphate acyltransferase; Cardiolipin synthase

## Genes in the diagram
Gpam, Crls1

## Metabolites
(9Z,11Z)-Octadecadienoyl-CoA; CDP-DG(i-14:0/18:2(9Z,11Z)); Coenzyme A; Cytidine monophosphate; Cytidine triphosphate; Dihydroxyacetone phosphate; Glycerol 3-phosphate; Hydrogen Ion; Isotetradecanoyl-CoA; LysoPA(i-14:0/0:0); NAD; NADH; PG(16:0/16:0); Phosphate; Pyrophosphate; Water

## References
PMID 3027100, PMID 3755721, PMID 3015943, PMID 1721057, PMID 16682971, PMID 16141072